iCre1355_hetero (FarukEfe/McMasterU-iGEM-2025-Modelling): Pentose phosphate pathway;Carbon fixation
Organism: Chlamydomonas reinhardtii
5 reactions and 4 genes.

reaction | equation | compartment | EC | gene rule | PMID
ribose-5-phosphate isomerase | alpha-D-Ribose 5-phosphate <-> D-Ribulose 5-phosphate | chloroplast | 5.3.1.6 | Cre03.g187450.t1.2 | -
D-Ribulose-5-Phosphate 3-Epimerase | D-Ribulose 5-phosphate <-> D-Xylulose 5-phosphate | chloroplast | 5.1.3.1 | Cre12.g511900.t1.2 | -
transketolase 1 | alpha-D-Ribose 5-phosphate + D-Xylulose 5-phosphate <-> D-glyceraldehyde 3-phosphate + Sedoheptulose 7-phosphate | chloroplast | 2.2.1.1 | Cre02.g080200.t1.2 | -
transketolase 2 | D-Erythrose 4-phosphate + D-Xylulose 5-phosphate <-> beta-D-Fructose 6-phosphate + D-glyceraldehyde 3-phosphate | chloroplast | 2.2.1.1 | Cre02.g080200.t1.2 | -
D-Ribulose-5-Phosphate 3-Epimerase | D-Ribulose 5-phosphate <-> D-Xylulose 5-phosphate | cytosol | 5.1.3.1 | Cre02.g116450.t1.2 | -